Reactions with no subsystem in Streptococcus pneumoniae GA47901
Subsystem of AGORA2 Streptococcus pneumoniae GA47901, a genome-scale metabolic model of Streptococcus pneumoniae GA47901, version 2.01. It holds 4 reactions and 5 genes.

- ADP [cytosol] + 4 H+ [extracellular space] + phosphate [cytosol] => ATP [cytosol] + H2O [cytosol] + 3 H+ [cytosol]. ATP synthase (four protons for one ATP) (EC 3.6.3.14), encoded by SPAR120_RS10170 and SPAR120_RS10165 and unknown genes and SPAR120_RS10175 and unknown gene and SPAR120_RS10185 and unknown gene and SPAR120_RS10180. MetaNetX MNXR81785.
- H+ + Menaquinol 8 + Trimethylamine N-oxide => H2O + Menaquinone 8 + trimethylamine in the cytosol. Trimethylamine N-oxide reductase (menaquinol 8) (EC 1.6.6.9), no gene assigned. MetaNetX MNXR26708.
- 0.0079397 10-Formyltetrahydrofolate + 0.0079397 2-Demethylmenaquinone 8 + 0.0079397 5-Methyltetrahydrofolate + 0.0079397 acyl carrier protein + 0.0018061 Peptidoglycan polymer (n subunits) + 0.0079397 Adenosylcobalamin + 0.0018061 Anteisoheptadecanoyllipoteichoic acid (n=24), linked, unsubstituted + 0.0018061 Anteisoheptadecanoyllipoteichoic acid (n=24), linked, N-acetyl-D-glucosamine + 0.0018061 Anteisoheptadecanoyllipoteichoic acid (n=24), linked, D-alanine substituted + 0.0018061 Anteisoheptadecanoyllipoteichoic acid (n=24), linked, glucose substituted + 0.26756 L-alanine + 0.0079397 S-Adenosyl-L-methionine + 0.1934 L-arginine + 0.14833 L-asparagine + 0.14833 L-aspartate + 41.2914 ATP + 0.0079397 calcium(2+) + 0.0079397 Chloride + 0.0085871 cardiolipin (tetraoctadecanoyl, n-C18:0) + 0.0085871 cardiolipin (14-methyl-hexadecanoyl, anteiso-C17) + 0.0085871 cardiolipin (15-methyl-hexadecanoyl, iso-C17) + 0.0079397 CoA + 0.0079397 Co2+ + 0.026124 CTP + 0.0079397 Cu2+ + 0.056954 L-cysteine + 0.016206 dATP + 0.01067 dCTP + 0.01067 dGTP + DNA replication + 0.016206 dTTP + 0.0079397 FAD + 0.0079397 Fe2+ + 0.0079397 Fe3+ + 0.261 L-glutamine + 0.261 L-glutamate + 0.40933 Glycine + 0.0018061 glycerol teichoic acid (n=45), linked, unsubstituted + 0.0018061 glycerol teichoic acid (n=45), linked, D-ala substituted + 0.0018061 glycerol teichoic acid (n=45), linked, glucose substituted + 0.0079397 Reduced glutathione + 0.042403 GTP + 41.257 H+ + 0.081948 L-histidine + 0.0018061 Isoheptadecanoyllipoteichoic acid (n=24), linked, unsubstituted + 0.0018061 Isoheptadecanoyllipoteichoic acid (n=24), linked, N-acetyl-D-glucosamine + 0.0018061 Isoheptadecanoyllipoteichoic acid (n=24), linked, D-alanine substituted + 0.0018061 Isoheptadecanoyllipoteichoic acid (n=24), linked, glucose substituted + 0.27043 L-isoleucine + 0.0079397 potassium + 0.34746 L-leucine + 0.3237 L-lysine + 0.1135 L-methionine + 0.0079397 magnesium + 0.0079397 Mn2+ + 0.0079397 Menaquinone 8 + 0.0079397 NAD+ + 0.0079397 NADP+ + 0.0085871 phosphatidylethanolamine (dioctadecanoyl, n-C18:0) + 0.0085871 Phosphatidylethanolamine (14-methyl-hexadecanoyl, anteiso-C17) + 0.0085871 Phosphatidylethanolamine (15-methyl-hexadecanoyl, iso-C17) + 0.0085871 Phosphatidylglycerol (dioctadecanoyl, n-C18:0) + 0.0085871 Phosphatidylglycerol (14-methyl-hexadecanoyl, anteiso-C17) + 0.0085871 Phosphatidylglycerol (15-methyl-hexadecanoyl, iso-C17) + 0.17619 L-phenylalanine + 0.0079397 Protoheme + 0.16103 L-proline + Protein biosynthesis + 0.0079397 Putrescine + 0.0079397 Pyridoxal 5-phosphate + 0.0079397 Ubiquinone-8 + 0.0079397 Riboflavin + RNA transcription + 0.21675 L-serine + 0.0079397 Siroheme + 0.0079397 sulfate + 0.0079397 Spermidine + 0.0018061 Stearoyllipoteichoic acid (n=24), linked, unsubstituted + 0.0018061 Stearoyllipoteichoic acid (n=24), linked, N-acetyl-D-glucosamine + 0.0018061 Stearoyllipoteichoic acid (n=24), linked, D-alanine substituted + 0.0018061 Stearoyllipoteichoic acid (n=24), linked, glucose substituted + 0.0018061 minor teichoic acid (acetylgalactosamine glucose phosphate, n=30) + 0.0079397 5,6,7,8-Tetrahydrofolate + 0.0079397 Thiamine diphosphate + 0.18684 L-threonine + 0.054496 L-tryptophan + 0.11104 L-tyrosine + 0.0018061 Undecaprenyl diphosphate + 0.028225 UTP + 0.30772 L-valine + 0.0079397 Zinc => 0.0072242 Peptidoglycan polymer (n-1 subunits) + 41.257 ADP + 0.0079397 apoprotein + Produced biomass + 0.0079397 Cobinamide + 0.0079397 5,6-Dimethylbenzimidazole + 45.354 H2O + 41.2491 phosphate + 0.1849 Diphosphate in the cytosol. bio1, no gene assigned.
- 2-Demethylmenaquinol 8 + H+ + Trimethylamine N-oxide => 2-Demethylmenaquinone 8 + H2O + trimethylamine in the cytosol. Trimethylamine N-oxide reductase (demethylmenaquinol 8) (EC 1.6.6.9), no gene assigned. MetaNetX MNXR26771.